One subsystem of iCN718 strain model 557600.4, a genome-scale metabolic model of Acinetobacter baumannii strain 557600.4: 3 reactions.

1. L-glutamine transport via diffusion
   L-Glutamine [extracellular space] → L-Glutamine [cytosol]

2. L-glutamine transport via ABC system, EC 3.6.3.21
   ATP C10H12N5O13P3 [cytosol] + L-Glutamine [extracellular space] + H2O [cytosol] → ADP C10H12N5O10P2 [cytosol] + L-Glutamine [cytosol] + H+ [cytosol] + Phosphate [cytosol]

3. L glutamine reversible transport via proton symport
   L-Glutamine [extracellular space] + H+ [extracellular space] → L-Glutamine [cytosol] + H+ [cytosol]

Subsystem: GLN transport